133 (SBRG/bigg_models): Valine, Leucine, and Isoleucine Metabolism
Organism: an organism or community that the file does not name
16 reactions and 15 genes.

- (R)-2,3-Dihydroxy-3-methylbutanoate → H2O + 3-Methyl-2-oxobutanoate in the cytosol. Dihydroxy-acid dehydratase (2,3-dihydroxy-3-methylbutanoate) (EC 4.2.1.9), encoded by ECH74115_5205.
- 3-Methyl-2-oxobutanoate + Acetyl-CoA + H2O → 3-Carboxy-3-hydroxy-4-methylpentanoate + H+ + CoA in the cytosol. 2-isopropylmalate synthase (EC 2.3.3.13), encoded by ECH74115_0081.
- H2O + 2-Isopropylmaleate ⇌ 3-Carboxy-3-hydroxy-4-methylpentanoate in the cytosol. 2-isopropylmalate hydratase (EC 4.2.1.33), encoded by ECH74115_0078 and ECH74115_0079.
- L-Valine + 2-Oxoglutarate ⇌ L-Glutamate + 3-Methyl-2-oxobutanoate in the cytosol. Valine transaminase (EC 2.6.1.42, 2.6.1.6), encoded by ECH74115_5204.
- 3-Methyl-2-oxobutanoate + L-Alanine ⇌ L-Valine + Pyruvate in the cytosol. Valine-pyruvate aminotransferase (EC 2.6.1.66), encoded by ECH74115_4948.
- 2-Oxobutanoate + H+ + Pyruvate → (S)-2-Aceto-2-hydroxybutanoate + CO2 in the cytosol. 2-aceto-2-hydroxybutanoate synthase (EC 2.2.1.6), encoded by (ECH74115_5103 and ECH74115_5104) or (ECH74115_0086 and ECH74115_0087).
- (S)-2-Aceto-2-hydroxybutanoate + H+ + NADPH ⇌ (R)-2,3-Dihydroxy-3-methylpentanoate + NADP+ in the cytosol. Ketol-acid reductoisomerase (2-Acetolactate) (EC 1.1.1.86), encoded by ECH74115_5208.
- (R)-2,3-Dihydroxy-3-methylpentanoate → H2O + (S)-3-Methyl-2-oxopentanoate in the cytosol. Dihydroxy-acid dehydratase (2,3-dihydroxy-3-methylpentanoate) (EC 4.2.1.9), encoded by ECH74115_5205.
- L-Isoleucine + 2-Oxoglutarate ⇌ L-Glutamate + (S)-3-Methyl-2-oxopentanoate in the cytosol. Isoleucine transaminase (EC 2.6.1.42), encoded by ECH74115_5204.
- 4-Methyl-2-oxopentanoate + L-Glutamate → L-Leucine + 2-Oxoglutarate in the cytosol. Leucine transaminase (irreversible) (EC 2.6.1.42, 2.6.1.6, 2.6.1.67), encoded by ECH74115_5204 or ECH74115_5556.
- 2 Pyruvate + H+ → (S)-2-Acetolactate + CO2 in the cytosol. Acetolactate synthase (EC 2.2.1.6), encoded by (ECH74115_5103 and ECH74115_5104) or (ECH74115_0086 and ECH74115_0087).
- (R)-2,3-Dihydroxy-3-methylbutanoate + NADP+ ⇌ (S)-2-Acetolactate + NADPH + H+ in the cytosol. Ketol-acid reductoisomerase (2,3-dihydroxy-3-methylbutanoate) (EC 1.1.1.383, 1.1.1.86), encoded by ECH74115_5208.
- NAD+ + 3-Carboxy-2-hydroxy-4-methylpentanoate → NADH + 3-Carboxy-4-methyl-2-oxopentanoate + H+ in the cytosol. 3-isopropylmalate dehydrogenase (EC 1.1.1.85), encoded by ECH74115_0080.
- 3-Carboxy-4-methyl-2-oxopentanoate + H+ → CO2 + 4-Methyl-2-oxopentanoate in the cytosol. 2-Oxo-4-methyl-3-carboxypentanoate decarboxylation (EC 1.1.1.85), spontaneous (no gene).
- 3-Carboxy-2-hydroxy-4-methylpentanoate ⇌ 2-Isopropylmaleate + H2O in the cytosol. 3-isopropylmalate dehydratase (EC 4.2.1.33), encoded by ECH74115_0078 and ECH74115_0079.
- L-Threonine → Ammonium + 2-Oxobutanoate in the cytosol. L-threonine deaminase (EC 4.3.1.19), encoded by ECH74115_4430 or ECH74115_5206.